Biosynthesis of secondary metabolites - Pseudomonas qingdaonensis (part 1 of 3)
KEGG pathway pqi01110
Organism: Pseudomonas qingdaonensis (Prokaryotes > Bacteria > other Gammaproteobacteria > Pseudomonas)
Genes are placed on KEGG's reference pathway by orthology. The organism may not use every step.
Only part of this genome's gene assignments is listed here.
Class: Pathway map

Valine/isoleucine biosynthesis, pyruvate => valine / 2-oxobutanoate => isoleucine (module M00019, complete in this genome):
1. Pyruvate <=> (S)-2-Acetolactate. (S)-2-Acetolactate + CO2 <=> 2 Pyruvate (R00226, EC 2.2.1.6). Catalysed by acetolactate synthase I/II/III large subunit: KH389_11305, KH389_11570, KH389_21500, KH389_22970; acetolactate synthase I/III small subunit: ilvN (KH389_22965).
2. (S)-2-Acetolactate <=> 3-Hydroxy-3-methyl-2-oxobutanoic acid (R05071, EC 1.1.1.86). Catalysed by ketol-acid reductoisomerase: ilvC (KH389_22960).
3. 3-Hydroxy-3-methyl-2-oxobutanoic acid <=> (R)-2,3-Dihydroxy-3-methylbutanoate. (R)-2,3-Dihydroxy-3-methylbutanoate + NADP+ <=> 3-Hydroxy-3-methyl-2-oxobutanoic acid + NADPH + H+ (R04440, EC 1.1.1.86). Catalysed by ketol-acid reductoisomerase: ilvC.
Alternative to steps 2-3: (S)-2-Acetolactate => (R)-2,3-Dihydroxy-3-methylbutanoate. (R)-2,3-Dihydroxy-3-methylbutanoate + NADP+ <=> (S)-2-Acetolactate + NADPH + H+ (R04439, EC 1.1.1.86). Catalysed by ketol-acid reductoisomerase: ilvC.
4. (R)-2,3-Dihydroxy-3-methylbutanoate <=> 3-Methyl-2-oxobutanoic acid. (R)-2,3-Dihydroxy-3-methylbutanoate <=> 3-Methyl-2-oxobutanoic acid + H2O (R04441, EC 4.2.1.9). Catalysed by dihydroxy-acid dehydratase: ilvD (KH389_25565).
5. 3-Methyl-2-oxobutanoic acid <=> L-Valine. L-Valine + 2-Oxoglutarate <=> 3-Methyl-2-oxobutanoic acid + L-Glutamate (R01214, EC 2.6.1.42). Catalysed by branched-chain amino acid aminotransferase: KH389_09750.
6. New starting compound: 2-Oxobutanoate <=> (S)-2-Aceto-2-hydroxybutanoate. Pyruvate + 2-Oxobutanoate <=> (S)-2-Aceto-2-hydroxybutanoate + CO2 (R08648, EC 2.2.1.6). Catalysed by acetolactate synthase I/II/III large subunit: KH389_11305, KH389_11570, KH389_21500, KH389_22970; acetolactate synthase I/III small subunit: ilvN.
7. (S)-2-Aceto-2-hydroxybutanoate <=> (R)-3-Hydroxy-3-methyl-2-oxopentanoate (R05069, EC 1.1.1.86). Catalysed by ketol-acid reductoisomerase: ilvC.
8. (R)-3-Hydroxy-3-methyl-2-oxopentanoate <=> (R)-2,3-Dihydroxy-3-methylpentanoate. (R)-2,3-Dihydroxy-3-methylpentanoate + NADP+ <=> (R)-3-Hydroxy-3-methyl-2-oxopentanoate + NADPH + H+ (R05068, EC 1.1.1.86). Catalysed by ketol-acid reductoisomerase: ilvC.
9. (R)-2,3-Dihydroxy-3-methylpentanoate <=> (S)-3-Methyl-2-oxopentanoic acid. (R)-2,3-Dihydroxy-3-methylpentanoate <=> (S)-3-Methyl-2-oxopentanoic acid + H2O (R05070, EC 4.2.1.9). Catalysed by dihydroxy-acid dehydratase: ilvD.
10. (S)-3-Methyl-2-oxopentanoic acid <=> L-Isoleucine. L-Isoleucine + 2-Oxoglutarate <=> (S)-3-Methyl-2-oxopentanoic acid + L-Glutamate (R02199, EC 2.6.1.42). Catalysed by branched-chain amino acid aminotransferase: KH389_09750.

Heme biosynthesis, plants and bacteria, glutamate => heme (module M00121, complete in this genome):
1. L-Glutamate <=> L-Glutamyl-tRNA(Glu). tRNA(Glu) + L-Glutamate + ATP <=> L-Glutamyl-tRNA(Glu) + Diphosphate + AMP (R05578, EC 6.1.1.17). Catalysed by glutamyl-tRNA synthetase: KH389_19220.
2. L-Glutamyl-tRNA(Glu) <=> (S)-4-Amino-5-oxopentanoate. L-Glutamyl-tRNA(Glu) + NADPH + H+ <=> (S)-4-Amino-5-oxopentanoate + tRNA(Glu) + NADP+ (R04109, EC 1.2.1.70). Catalysed by glutamyl-tRNA reductase: hemA (KH389_03950).
3. (S)-4-Amino-5-oxopentanoate <=> 5-Aminolevulinate. 5-Aminolevulinate <=> (S)-4-Amino-5-oxopentanoate (R02272, EC 5.4.3.8). Catalysed by glutamate-1-semialdehyde 2,1-aminomutase: hemL (KH389_23515).
4. 5-Aminolevulinate <=> Porphobilinogen. 2 5-Aminolevulinate <=> Porphobilinogen + 2 H2O (R00036, EC 4.2.1.24). Catalysed by porphobilinogen synthase: hemB (KH389_25985).
5. Porphobilinogen <=> Hydroxymethylbilane. 4 Porphobilinogen + H2O <=> Hydroxymethylbilane + 4 Ammonia (R00084, EC 2.5.1.61). Catalysed by hydroxymethylbilane synthase: hemC (KH389_26085).
6. Hydroxymethylbilane <=> Uroporphyrinogen III. Hydroxymethylbilane <=> Uroporphyrinogen III + H2O (R03165, EC 4.2.1.75). Catalysed by uroporphyrinogen-III synthase: KH389_26080.
7. Uroporphyrinogen III <=> Coproporphyrinogen III. Uroporphyrinogen III <=> Coproporphyrinogen III + 4 CO2 (R03197, EC 4.1.1.37). Catalysed by uroporphyrinogen decarboxylase: hemE (KH389_15310), hemE (KH389_25300).
8. Coproporphyrinogen III <=> Protoporphyrinogen IX. Coproporphyrinogen III + Oxygen <=> Protoporphyrinogen IX + 2 CO2 + 2 H2O (R03220, EC 1.3.3.3). Catalysed by coproporphyrinogen III oxidase: hemF (KH389_00130). Alternatively: Coproporphyrinogen III + 2 S-Adenosyl-L-methionine <=> Protoporphyrinogen IX + 2 CO2 + 2 L-Methionine + 2 5'-Deoxyadenosine (R06895, EC 1.3.98.3). Catalysed by oxygen-independent coproporphyrinogen III oxidase: hemN (KH389_08955).
9. Protoporphyrinogen IX => Protoporphyrin. Protoporphyrinogen IX + 3 Acceptor <=> Protoporphyrin + 3 Reduced acceptor (R12605, EC 1.3.99.-). Catalysed by protoporphyrinogen IX oxidase: hemJ (KH389_24455).
10. Protoporphyrin <=> Heme. Protoporphyrin + Fe2+ <=> Heme + 2 H+ (R00310, EC 4.98.1.1). Catalysed by protoporphyrin/coproporphyrin ferrochelatase: hemH (KH389_04010).

Riboflavin biosynthesis, plants and bacteria, GTP => riboflavin/FMN/FAD (module M00125, complete in this genome):
1. GTP <=> 2,5-Diamino-6-(5-phospho-D-ribosylamino)pyrimidin-4(3H)-one. GTP + 4 H2O <=> Formate + 2,5-Diamino-6-(5-phospho-D-ribosylamino)pyrimidin-4(3H)-one + 2 Orthophosphate (R00425, EC 3.5.4.25). Catalysed by GTP cyclohydrolase II: ribA (KH389_23975); 3,4-dihydroxy 2-butanone 4-phosphate synthase / GTP cyclohydrolase II: KH389_24005.
2. 2,5-Diamino-6-(5-phospho-D-ribosylamino)pyrimidin-4(3H)-one <=> 5-Amino-6-(5'-phosphoribosylamino)uracil. 2,5-Diamino-6-(5-phospho-D-ribosylamino)pyrimidin-4(3H)-one + H2O <=> 5-Amino-6-(5'-phosphoribosylamino)uracil + Ammonia (R03459, EC 3.5.4.26). Catalysed by diaminohydroxyphosphoribosylaminopyrimidine deaminase / 5-amino-6-(5-phosphoribosylamino)uracil reductase: ribD (KH389_24015).
3. 5-Amino-6-(5'-phosphoribosylamino)uracil <=> 5-Amino-6-(5'-phospho-D-ribitylamino)uracil. 5-Amino-6-(5'-phospho-D-ribitylamino)uracil + NADP+ <=> 5-Amino-6-(5'-phosphoribosylamino)uracil + NADPH + H+ (R03458, EC 1.1.1.193). Catalysed by diaminohydroxyphosphoribosylaminopyrimidine deaminase / 5-amino-6-(5-phosphoribosylamino)uracil reductase: ribD.
4. 5-Amino-6-(5'-phospho-D-ribitylamino)uracil <=> 5-Amino-6-(1-D-ribitylamino)uracil. 5-Amino-6-(5'-phospho-D-ribitylamino)uracil + H2O <=> 5-Amino-6-(1-D-ribitylamino)uracil + Orthophosphate (R07280, EC 3.1.3.104). Catalysed by FMN hydrolase / 5-amino-6-(5-phospho-D-ribitylamino)uracil phosphatase: KH389_26165.
5. New starting compound: D-Ribulose 5-phosphate <=> L-3,4-Dihydroxybutan-2-one 4-phosphate. D-Ribulose 5-phosphate <=> L-3,4-Dihydroxybutan-2-one 4-phosphate + Formate (R07281, EC 4.1.99.12). Catalysed by 3,4-dihydroxy 2-butanone 4-phosphate synthase / GTP cyclohydrolase II: KH389_24005.
6. 5-Amino-6-(1-D-ribitylamino)uracil + L-3,4-Dihydroxybutan-2-one 4-phosphate <=> 6,7-Dimethyl-8-(D-ribityl)lumazine. 5-Amino-6-(1-D-ribitylamino)uracil + L-3,4-Dihydroxybutan-2-one 4-phosphate <=> 6,7-Dimethyl-8-(D-ribityl)lumazine + 2 H2O + Orthophosphate (R04457, EC 2.5.1.78). Catalysed by 6,7-dimethyl-8-ribityllumazine synthase: KH389_08105, ribE (KH389_24000).
7. 6,7-Dimethyl-8-(D-ribityl)lumazine <=> Riboflavin. 2 6,7-Dimethyl-8-(D-ribityl)lumazine <=> Riboflavin + 5-Amino-6-(1-D-ribitylamino)uracil (R00066, EC 2.5.1.9). Catalysed by riboflavin synthase: KH389_24010.
8. Riboflavin <=> FMN. ATP + Riboflavin <=> ADP + FMN (R00549, EC 2.7.1.26). Catalysed by riboflavin kinase / FMN adenylyltransferase: ribF (KH389_22890).
9. FMN <=> FAD. ATP + FMN <=> Diphosphate + FAD (R00161, EC 2.7.7.2). Catalysed by riboflavin kinase / FMN adenylyltransferase: ribF.

Histidine biosynthesis, PRPP => histidine (module M00026, complete in this genome):
1. 5-Phospho-alpha-D-ribose 1-diphosphate <=> 1-(5-Phospho-D-ribosyl)-ATP. 1-(5-Phospho-D-ribosyl)-ATP + Diphosphate <=> ATP + 5-Phospho-alpha-D-ribose 1-diphosphate (R01071, EC 2.4.2.17). Catalysed by ATP phosphoribosyltransferase: KH389_05100.
2. 1-(5-Phospho-D-ribosyl)-ATP <=> Phosphoribosyl-AMP. 1-(5-Phospho-D-ribosyl)-ATP + H2O <=> Phosphoribosyl-AMP + Diphosphate (R04035, EC 3.6.1.31). Catalysed by phosphoribosyl-ATP pyrophosphohydrolase: KH389_01840.
3. Phosphoribosyl-AMP <=> 5-(5-Phospho-D-ribosylaminoformimino)-1-(5-phosphoribosyl)-imidazole-4-carboxamide. Phosphoribosyl-AMP + H2O <=> 5-(5-Phospho-D-ribosylaminoformimino)-1-(5-phosphoribosyl)-imidazole-4-carboxamide (R04037, EC 3.5.4.19). Catalysed by phosphoribosyl-AMP cyclohydrolase: hisI (KH389_01845).
4. 5-(5-Phospho-D-ribosylaminoformimino)-1-(5-phosphoribosyl)-imidazole-4-carboxamide <=> N-(5'-Phospho-D-1'-ribulosylformimino)-5-amino-1-(5''-phospho-D-ribosyl)-4-imidazolecarboxamide (R04640, EC 5.3.1.16). Catalysed by phosphoribosylformimino-5-aminoimidazole carboxamide ribotide isomerase: hisA (KH389_01605).
5. N-(5'-Phospho-D-1'-ribulosylformimino)-5-amino-1-(5''-phospho-D-ribosyl)-4-imidazolecarboxamide <=> D-erythro-1-(Imidazol-4-yl)glycerol 3-phosphate. N-(5'-Phospho-D-1'-ribulosylformimino)-5-amino-1-(5''-phospho-D-ribosyl)-4-imidazolecarboxamide + L-Glutamine <=> D-erythro-1-(Imidazol-4-yl)glycerol 3-phosphate + 1-(5'-Phosphoribosyl)-5-amino-4-imidazolecarboxamide + L-Glutamate (R04558, EC 4.3.2.10). Catalysed by imidazole glycerol-phosphate synthase subunit HisF: hisF (KH389_01610); imidazole glycerol-phosphate synthase subunit HisH: hisH (KH389_01595).
6. D-erythro-1-(Imidazol-4-yl)glycerol 3-phosphate <=> 3-(Imidazol-4-yl)-2-oxopropyl phosphate. D-erythro-1-(Imidazol-4-yl)glycerol 3-phosphate <=> 3-(Imidazol-4-yl)-2-oxopropyl phosphate + H2O (R03457, EC 4.2.1.19). Catalysed by imidazoleglycerol-phosphate dehydratase: hisB (KH389_01590).
7. 3-(Imidazol-4-yl)-2-oxopropyl phosphate <=> L-Histidinol phosphate. L-Histidinol phosphate + 2-Oxoglutarate <=> 3-(Imidazol-4-yl)-2-oxopropyl phosphate + L-Glutamate (R03243, EC 2.6.1.9). Catalysed by histidinol-phosphate aminotransferase: KH389_05110.
8. L-Histidinol phosphate <=> L-Histidinol. Reaction R03013.
9. L-Histidinol <=> L-Histidinal. L-Histidinol + NAD+ <=> L-Histidinal + NADH + H+ (R03012, EC 1.1.1.23). Catalysed by histidinol dehydrogenase: hisD (KH389_05105).
10. L-Histidinal <=> L-Histidine. L-Histidinal + H2O + NAD+ <=> L-Histidine + NADH + H+ (R01163, EC 1.1.1.23). Catalysed by histidinol dehydrogenase: hisD.

Ubiquinone biosynthesis, prokaryotes, chorismate (+ polyprenyl-PP) => ubiquinol (module M00117, complete in this genome):
1. Chorismate <=> 4-Hydroxybenzoate. 4-Hydroxybenzoate + Pyruvate <=> Chorismate (R01302, EC 4.1.3.40). Catalysed by chorismate lyase: KH389_26710.
2. 4-Hydroxybenzoate + all-trans-Polyprenyl diphosphate <=> 4-Hydroxy-3-polyprenylbenzoate. all-trans-Polyprenyl diphosphate + 4-Hydroxybenzoate <=> 4-Hydroxy-3-polyprenylbenzoate + Diphosphate (R05000, EC 2.5.1.39). Catalysed by 4-hydroxybenzoate polyprenyltransferase: ubiA (KH389_26715).
3. 4-Hydroxy-3-polyprenylbenzoate <=> 2-Polyprenylphenol. 2-Polyprenylphenol + CO2 <=> 4-Hydroxy-3-polyprenylbenzoate (R04985, EC 4.1.1.98). Catalysed by 4-hydroxy-3-polyprenylbenzoate decarboxylase: ubiD (KH389_25960); flavin prenyltransferase: ubiX (KH389_23695).
4. 2-Polyprenylphenol <=> 2-Polyprenyl-6-hydroxyphenol. 2-Polyprenylphenol + NADPH + H+ + Oxygen <=> 2-Polyprenyl-6-hydroxyphenol + NADP+ + H2O (R08768, EC 1.14.13.240). Catalysed by 2-polyprenylphenol 6-hydroxylase: KH389_25865.
5. 2-Polyprenyl-6-hydroxyphenol <=> 2-Polyprenyl-6-methoxyphenol. 2-Polyprenyl-6-hydroxyphenol + S-Adenosyl-L-methionine <=> 2-Polyprenyl-6-methoxyphenol + S-Adenosyl-L-homocysteine (R08769, EC 2.1.1.222). Catalysed by 2-polyprenyl-6-hydroxyphenyl methylase / 3-demethylubiquinone-9 3-methyltransferase: ubiG (KH389_19895).
6. 2-Polyprenyl-6-methoxyphenol <=> 2-Methoxy-6-all-trans-polyprenyl-1,4-benzoquinol. 2-Polyprenyl-6-methoxyphenol + Oxygen <=> 2-Methoxy-6-all-trans-polyprenyl-1,4-benzoquinol + H2O (R12658, EC 1.14.13.-). Catalysed by 2-octaprenyl-6-methoxyphenol hydroxylase: ubiH (KH389_25870).
7. 2-Methoxy-6-all-trans-polyprenyl-1,4-benzoquinol <=> 5-Methoxy-2-methyl-3-(all-trans-polyprenyl)benzene-1,4-diol. S-Adenosyl-L-methionine + 2-Methoxy-6-all-trans-polyprenyl-1,4-benzoquinol <=> S-Adenosyl-L-homocysteine + 5-Methoxy-2-methyl-3-(all-trans-polyprenyl)benzene-1,4-diol (R09737, EC 2.1.1.201). Catalysed by demethylmenaquinone methyltransferase / 2-methoxy-6-polyprenyl-1,4-benzoquinol methylase: ubiE (KH389_01860).
8. 5-Methoxy-2-methyl-3-(all-trans-polyprenyl)benzene-1,4-diol <=> 3-Demethylubiquinol. 5-Methoxy-2-methyl-3-(all-trans-polyprenyl)benzene-1,4-diol + Reduced acceptor + Oxygen <=> 3-Demethylubiquinol + Acceptor + H2O (R12067, EC 1.14.99.60). Catalysed by 3-demethoxyubiquinol 3-hydroxylase: coq7 (KH389_24480).
9. 3-Demethylubiquinol <=> Ubiquinol. S-Adenosyl-L-methionine + 3-Demethylubiquinol <=> S-Adenosyl-L-homocysteine + Ubiquinol (R12657, EC 2.1.1.64). Catalysed by 2-polyprenyl-6-hydroxyphenyl methylase / 3-demethylubiquinone-9 3-methyltransferase: ubiG.

Siroheme biosynthesis, glutamyl-tRNA => siroheme (module M00846, complete in this genome):
1. L-Glutamyl-tRNA(Glu) <=> (S)-4-Amino-5-oxopentanoate. Reaction R04109 (hemA), as in step 2 of module M00121.
2. (S)-4-Amino-5-oxopentanoate <=> 5-Aminolevulinate. Reaction R02272 (hemL), as in step 3 of module M00121.
3. 5-Aminolevulinate <=> Porphobilinogen. Reaction R00036 (hemB), as in step 4 of module M00121.
4. Porphobilinogen <=> Hydroxymethylbilane. Reaction R00084 (hemC), as in step 5 of module M00121.
5. Hydroxymethylbilane <=> Uroporphyrinogen III. Reaction R03165 (KH389_26080), as in step 6 of module M00121.
6. Uroporphyrinogen III <=> Precorrin 2. 2 S-Adenosyl-L-methionine + Uroporphyrinogen III <=> 2 S-Adenosyl-L-homocysteine + Precorrin 2 (R03194, EC 2.1.1.107). Catalysed by uroporphyrin-III C-methyltransferase / precorrin-2 dehydrogenase / sirohydrochlorin ferrochelatase: cysG (KH389_16400); uroporphyrin-III C-methyltransferase: KH389_26075.
7. Precorrin 2 <=> Sirohydrochlorin. Precorrin 2 + NAD+ <=> Sirohydrochlorin + NADH + H+ (R03947, EC 1.3.1.76). Catalysed by uroporphyrin-III C-methyltransferase / precorrin-2 dehydrogenase / sirohydrochlorin ferrochelatase: cysG.
8. Sirohydrochlorin <=> Siroheme. Siroheme + 2 H+ <=> Fe2+ + Sirohydrochlorin (R02864, EC 4.99.1.4). Catalysed by uroporphyrin-III C-methyltransferase / precorrin-2 dehydrogenase / sirohydrochlorin ferrochelatase: cysG.

Shikimate pathway, phosphoenolpyruvate + erythrose-4P => chorismate (module M00022, complete in this genome):
1. Phosphoenolpyruvate + D-Erythrose 4-phosphate <=> 2-Dehydro-3-deoxy-D-arabino-heptonate 7-phosphate. Phosphoenolpyruvate + D-Erythrose 4-phosphate + H2O <=> 2-Dehydro-3-deoxy-D-arabino-heptonate 7-phosphate + Orthophosphate (R01826, EC 2.5.1.54). Catalysed by 3-deoxy-7-phosphoheptulonate synthase: KH389_09600, KH389_13300, KH389_19510.
2. 2-Dehydro-3-deoxy-D-arabino-heptonate 7-phosphate <=> 3-Dehydroquinate. 2-Dehydro-3-deoxy-D-arabino-heptonate 7-phosphate <=> 3-Dehydroquinate + Orthophosphate (R03083, EC 4.2.3.4). Catalysed by 3-dehydroquinate synthase: aroB (KH389_25320).
3. 3-Dehydroquinate <=> 3-Dehydroshikimate. 3-Dehydroquinate <=> 3-Dehydroshikimate + H2O (R03084, EC 4.2.1.10). Catalysed by 3-dehydroquinate dehydratase II: aroQ (KH389_02895), aroQ (KH389_10380).
4. 3-Dehydroshikimate <=> Shikimate. Shikimate + NADP+ <=> 3-Dehydroshikimate + NADPH + H+ (R02413, EC 1.1.1.25). Catalysed by shikimate dehydrogenase: aroE (KH389_00135).
5. Shikimate <=> Shikimate 3-phosphate. ATP + Shikimate <=> ADP + Shikimate 3-phosphate (R02412, EC 2.7.1.71). Catalysed by shikimate kinase: aroK (KH389_25325).
6. Shikimate 3-phosphate <=> 5-O-(1-Carboxyvinyl)-3-phosphoshikimate. Phosphoenolpyruvate + Shikimate 3-phosphate <=> Orthophosphate + 5-O-(1-Carboxyvinyl)-3-phosphoshikimate (R03460, EC 2.5.1.19). Catalysed by cyclohexadieny/prephenate dehydrogenase / 3-phosphoshikimate 1-carboxyvinyltransferase: KH389_19865.
7. 5-O-(1-Carboxyvinyl)-3-phosphoshikimate <=> Chorismate. 5-O-(1-Carboxyvinyl)-3-phosphoshikimate <=> Chorismate + Orthophosphate (R01714, EC 4.2.3.5). Catalysed by chorismate synthase: aroC (KH389_19670).

Tryptophan biosynthesis, chorismate => tryptophan (module M00023, complete in this genome):
1. Chorismate <=> Anthranilate. Chorismate + Ammonia <=> Anthranilate + Pyruvate + H2O (R00985, EC 4.1.3.27). Catalysed by anthranilate synthase component I: KH389_24525; anthranilate synthase component II: KH389_24520. Alternatively: Chorismate + L-Glutamine <=> Anthranilate + Pyruvate + L-Glutamate (R00986, EC 4.1.3.27). Catalysed by anthranilate synthase component I: KH389_24525; anthranilate synthase component II: KH389_24520.
2. Anthranilate <=> N-(5-Phospho-D-ribosyl)anthranilate. N-(5-Phospho-D-ribosyl)anthranilate + Diphosphate <=> Anthranilate + 5-Phospho-alpha-D-ribose 1-diphosphate (R01073, EC 2.4.2.18). Catalysed by anthranilate phosphoribosyltransferase: trpD (KH389_24515).
3. N-(5-Phospho-D-ribosyl)anthranilate <=> 1-(2-Carboxyphenylamino)-1-deoxy-D-ribulose 5-phosphate (R03509, EC 5.3.1.24). Catalysed by phosphoribosylanthranilate isomerase: KH389_19120.
4. 1-(2-Carboxyphenylamino)-1-deoxy-D-ribulose 5-phosphate <=> Indoleglycerol phosphate. 1-(2-Carboxyphenylamino)-1-deoxy-D-ribulose 5-phosphate <=> Indoleglycerol phosphate + CO2 + H2O (R03508, EC 4.1.1.48). Catalysed by indole-3-glycerol phosphate synthase: trpC (KH389_24510).
5. Indoleglycerol phosphate <=> L-Tryptophan. L-Serine + Indoleglycerol phosphate <=> L-Tryptophan + D-Glyceraldehyde 3-phosphate + H2O (R02722, EC 4.2.1.20). Catalysed by tryptophan synthase alpha chain: trpA (KH389_00155); tryptophan synthase beta chain: trpB (KH389_00160).

Threonine biosynthesis, aspartate => homoserine => threonine (module M00018, complete in this genome):
1. L-Aspartate <=> 4-Phospho-L-aspartate. ATP + L-Aspartate <=> ADP + 4-Phospho-L-aspartate (R00480, EC 2.7.2.4). Catalysed by aspartate kinase: KH389_08115.
2. 4-Phospho-L-aspartate <=> L-Aspartate 4-semialdehyde. L-Aspartate 4-semialdehyde + Orthophosphate + NADP+ <=> 4-Phospho-L-aspartate + NADPH + H+ (R02291, EC 1.2.1.11). Catalysed by aspartate-semialdehyde dehydrogenase: asd (KH389_19140).
3. L-Aspartate 4-semialdehyde <=> L-Homoserine. L-Homoserine + NAD+ <=> L-Aspartate 4-semialdehyde + NADH + H+ (R01773, EC 1.1.1.3). Catalysed by homoserine dehydrogenase: KH389_05620. Alternatively: L-Homoserine + NADP+ <=> L-Aspartate 4-semialdehyde + NADPH + H+ (R01775, EC 1.1.1.3). Catalysed by homoserine dehydrogenase: KH389_05620.
4. L-Homoserine <=> O-Phospho-L-homoserine. ATP + L-Homoserine <=> ADP + O-Phospho-L-homoserine (R01771, EC 2.7.1.39). Catalysed by phosphoserine / homoserine phosphotransferase: thrH (KH389_09625); homoserine kinase type II: KH389_00355.
5. O-Phospho-L-homoserine <=> L-Threonine. O-Phospho-L-homoserine + H2O <=> L-Threonine + Orthophosphate (R01466, EC 4.2.3.1). Catalysed by threonine synthase: KH389_05625.

Leucine biosynthesis, 2-oxoisovalerate => 2-oxoisocaproate (module M00432, complete in this genome):
1. 3-Methyl-2-oxobutanoic acid + Acetyl-CoA <=> alpha-Isopropylmalate. alpha-Isopropylmalate + CoA <=> Acetyl-CoA + 3-Methyl-2-oxobutanoic acid + H2O (R01213, EC 2.3.3.13). Catalysed by 2-isopropylmalate synthase: leuA (KH389_05375), KH389_14780.
2. alpha-Isopropylmalate <=> (2R,3S)-3-Isopropylmalate. alpha-Isopropylmalate <=> 2-Isopropylmaleate + H2O (R03968, EC 4.2.1.33). Catalysed by 3-isopropylmalate/(R)-2-methylmalate dehydratase large subunit: leuC (KH389_19160); 3-isopropylmalate/(R)-2-methylmalate dehydratase small subunit: leuD (KH389_19155). Then: (2R,3S)-3-Isopropylmalate <=> 2-Isopropylmaleate + H2O (R04001, EC 4.2.1.33). Catalysed by 3-isopropylmalate/(R)-2-methylmalate dehydratase large subunit: leuC; 3-isopropylmalate/(R)-2-methylmalate dehydratase small subunit: leuD.
3. (2R,3S)-3-Isopropylmalate => 4-Methyl-2-oxopentanoate. (2R,3S)-3-Isopropylmalate + NAD+ <=> (2S)-2-Isopropyl-3-oxosuccinate + NADH + H+ (R04426, EC 1.1.1.85). Catalysed by 3-isopropylmalate dehydrogenase: leuB (KH389_19145). Then: 4-Methyl-2-oxopentanoate + CO2 <=> (2S)-2-Isopropyl-3-oxosuccinate (R01652). Non-enzymatic.

dTDP-L-Rha biosynthesis, Glc-1P => dTDP-L-Rha (module M00793, complete in this genome):
1. D-Glucose 1-phosphate <=> dTDP-glucose. dTTP + D-Glucose 1-phosphate <=> Diphosphate + dTDP-glucose (R02328, EC 2.7.7.24). Catalysed by glucose-1-phosphate thymidylyltransferase: rfbA (KH389_01235).
2. dTDP-glucose <=> dTDP-4-oxo-6-deoxy-D-glucose. dTDP-glucose <=> dTDP-4-oxo-6-deoxy-D-glucose + H2O (R06513, EC 4.2.1.46). Catalysed by dTDP-glucose 4,6-dehydratase: rfbB (KH389_01240).
3. dTDP-4-oxo-6-deoxy-D-glucose <=> dTDP-4-dehydro-beta-L-rhamnose (R06514, EC 5.1.3.13). Catalysed by dTDP-4-dehydrorhamnose 3,5-epimerase: rfbC (KH389_01230).
4. dTDP-4-dehydro-beta-L-rhamnose <=> dTDP-L-rhamnose. dTDP-L-rhamnose + NADP+ <=> dTDP-4-dehydro-beta-L-rhamnose + NADPH + H+ (R02777, EC 1.1.1.133). Catalysed by dTDP-4-dehydrorhamnose reductase: rfbD (KH389_01225), KH389_24075.

Phenylalanine biosynthesis, chorismate => phenylpyruvate => phenylalanine (module M00024, complete in this genome):
1. Chorismate <=> Prephenate (R01715, EC 5.4.99.5). Catalysed by chorismate mutase / prephenate dehydratase: pheA (KH389_19870).
2. Prephenate <=> Phenylpyruvate. Prephenate <=> Phenylpyruvate + H2O + CO2 (R01373, EC 4.2.1.51). Catalysed by chorismate mutase / prephenate dehydratase: pheA.
3. Phenylpyruvate <=> L-Phenylalanine. L-Phenylalanine + 2-Oxoglutarate <=> Phenylpyruvate + L-Glutamate (R00694, EC 2.6.1.1, 2.6.1.57, 2.6.1.9). Catalysed by aspartate aminotransferase: KH389_11290; aspartate aminotransferase: KH389_08015; histidinol-phosphate aminotransferase: KH389_05110; aromatic-amino-acid transaminase: KH389_13725, KH389_19240.

Tyrosine biosynthesis, chorismate => arogenate => tyrosine (module M00040, complete in this genome):
1. Chorismate <=> Prephenate. Reaction R01715 (pheA), as in step 1 of module M00024.
2. Prephenate <=> L-Arogenate. Oxaloacetate + L-Arogenate <=> L-Aspartate + Prephenate (R01731, EC 2.6.1.57). Catalysed by aromatic-amino-acid transaminase: KH389_13725, KH389_19240.
3. L-Arogenate <=> L-Tyrosine. L-Arogenate + NAD+ <=> L-Tyrosine + CO2 + NADH + H+ (R00732, EC 1.3.1.43). Catalysed by cyclohexadieny/prephenate dehydrogenase / 3-phosphoshikimate 1-carboxyvinyltransferase: KH389_19865.

Cysteine biosynthesis, serine => cysteine (module M00021, complete in this genome):
1. L-Serine <=> O-Acetyl-L-serine. L-Serine + Acetyl-CoA <=> O-Acetyl-L-serine + CoA (R00586, EC 2.3.1.30). Catalysed by serine O-acetyltransferase: KH389_00980, cysE (KH389_04645).
2. O-Acetyl-L-serine + Hydrogen sulfide <=> L-Cysteine. O-Acetyl-L-serine + Hydrogen sulfide <=> L-Cysteine + Acetate (R00897, EC 2.5.1.47). Catalysed by cysteine synthase: cysK (KH389_07590), KH389_17345.

C5 isoprenoid biosynthesis, non-mevalonate pathway (module M00096, partly present):
1. D-Glyceraldehyde 3-phosphate + Pyruvate <=> 1-Deoxy-D-xylulose 5-phosphate. Pyruvate + D-Glyceraldehyde 3-phosphate <=> 1-Deoxy-D-xylulose 5-phosphate + CO2 (R05636, EC 2.2.1.7). Catalysed by 1-deoxy-D-xylulose-5-phosphate synthase: dxs (KH389_23965).
2. 1-Deoxy-D-xylulose 5-phosphate <=> 2-C-Methyl-D-erythritol 4-phosphate. 2-C-Methyl-D-erythritol 4-phosphate + NADP+ <=> 1-Deoxy-D-xylulose 5-phosphate + NADPH + H+ (R05688, EC 1.1.1.267). Catalysed by 1-deoxy-D-xylulose-5-phosphate reductoisomerase: ispC (KH389_05970).
3. 2-C-Methyl-D-erythritol 4-phosphate <=> 4-(Cytidine 5'-diphospho)-2-C-methyl-D-erythritol. 2-C-Methyl-D-erythritol 4-phosphate + CTP <=> 4-(Cytidine 5'-diphospho)-2-C-methyl-D-erythritol + Diphosphate (R05633, EC 2.7.7.60). Catalysed by 2-C-methyl-D-erythritol 4-phosphate cytidylyltransferase: ispD (KH389_06050).
4. 4-(Cytidine 5'-diphospho)-2-C-methyl-D-erythritol <=> 2-Phospho-4-(cytidine 5'-diphospho)-2-C-methyl-D-erythritol. 4-(Cytidine 5'-diphospho)-2-C-methyl-D-erythritol + ATP <=> 2-Phospho-4-(cytidine 5'-diphospho)-2-C-methyl-D-erythritol + ADP (R05634, EC 2.7.1.148). Catalysed by 4-diphosphocytidyl-2-C-methyl-D-erythritol kinase: ispE (KH389_03935).
5. 2-Phospho-4-(cytidine 5'-diphospho)-2-C-methyl-D-erythritol <=> 2-C-Methyl-D-erythritol 2,4-cyclodiphosphate. 2-Phospho-4-(cytidine 5'-diphospho)-2-C-methyl-D-erythritol <=> 2-C-Methyl-D-erythritol 2,4-cyclodiphosphate + CMP (R05637, EC 4.6.1.12). Catalysed by 2-C-methyl-D-erythritol 2,4-cyclodiphosphate synthase: ispF (KH389_06070).
6. 2-C-Methyl-D-erythritol 2,4-cyclodiphosphate <=> 1-Hydroxy-2-methyl-2-butenyl 4-diphosphate. 2-C-Methyl-D-erythritol 2,4-cyclodiphosphate + 2 Reduced ferredoxin <=> 1-Hydroxy-2-methyl-2-butenyl 4-diphosphate + H2O + 2 Oxidized ferredoxin (R08689, EC 1.17.7.1). Catalysed by (E)-4-hydroxy-3-methylbut-2-enyl-diphosphate synthase: ispG (KH389_04710). Alternatively: 1-Hydroxy-2-methyl-2-butenyl 4-diphosphate + H2O + Oxidized flavodoxin <=> 2-C-Methyl-D-erythritol 2,4-cyclodiphosphate + Reduced flavodoxin (R10859, EC 1.17.7.3). Catalysed by (E)-4-hydroxy-3-methylbut-2-enyl-diphosphate synthase: ispG.
7. 1-Hydroxy-2-methyl-2-butenyl 4-diphosphate <=> Isopentenyl diphosphate. 1-Hydroxy-2-methyl-2-butenyl 4-diphosphate + 2 Reduced ferredoxin + 2 H+ <=> Isopentenyl diphosphate + 2 Oxidized ferredoxin + H2O (R05884, EC 1.17.7.4). Catalysed by 4-hydroxy-3-methylbut-2-en-1-yl diphosphate reductase: ispH (KH389_22870).
8. Isopentenyl diphosphate <=> Dimethylallyl diphosphate. Reaction R01123.

Lysine biosynthesis, DAP aminotransferase pathway, aspartate => lysine (module M00527, partly present):
1. L-Aspartate <=> 4-Phospho-L-aspartate. Reaction R00480 (KH389_08115), as in step 1 of module M00018.
2. 4-Phospho-L-aspartate <=> L-Aspartate 4-semialdehyde. Reaction R02291 (asd), as in step 2 of module M00018.
3. L-Aspartate 4-semialdehyde <=> (2S,4S)-4-Hydroxy-2,3,4,5-tetrahydrodipicolinate. L-Aspartate 4-semialdehyde + Pyruvate <=> (2S,4S)-4-Hydroxy-2,3,4,5-tetrahydrodipicolinate + H2O (R10147, EC 4.3.3.7). Catalysed by 4-hydroxy-tetrahydrodipicolinate synthase: dapA (KH389_07430), KH389_14920.
4. (2S,4S)-4-Hydroxy-2,3,4,5-tetrahydrodipicolinate <=> 2,3,4,5-Tetrahydrodipicolinate. 2,3,4,5-Tetrahydrodipicolinate + NAD+ + H2O <=> (2S,4S)-4-Hydroxy-2,3,4,5-tetrahydrodipicolinate + NADH + H+ (R04198, EC 1.17.1.8). Catalysed by 4-hydroxy-tetrahydrodipicolinate reductase: dapB (KH389_23220). Alternatively: 2,3,4,5-Tetrahydrodipicolinate + NADP+ + H2O <=> (2S,4S)-4-Hydroxy-2,3,4,5-tetrahydrodipicolinate + NADPH + H+ (R04199, EC 1.17.1.8). Catalysed by 4-hydroxy-tetrahydrodipicolinate reductase: dapB.
5. 2,3,4,5-Tetrahydrodipicolinate <=> LL-2,6-Diaminoheptanedioate. Reaction R07613.
6. LL-2,6-Diaminoheptanedioate <=> meso-2,6-Diaminoheptanedioate (R02735, EC 5.1.1.7). Catalysed by diaminopimelate epimerase: dapF (KH389_26150).
7. meso-2,6-Diaminoheptanedioate <=> L-Lysine. meso-2,6-Diaminoheptanedioate <=> L-Lysine + CO2 (R00451, EC 4.1.1.20). Catalysed by diaminopimelate decarboxylase: KH389_15330, lysA (KH389_26145).

Glyoxylate cycle (module M00012, partly present):
1. Acetyl-CoA + Oxaloacetate <=> Citrate. Citrate + CoA <=> Acetyl-CoA + H2O + Oxaloacetate (R00351, EC 2.3.3.1, 2.3.3.5). Catalysed by citrate synthase: gltA (KH389_09300); 2-methylcitrate synthase: prpC (KH389_09660).
2. Citrate <=> cis-Aconitate. Citrate <=> cis-Aconitate + H2O (R01325, EC 4.2.1.3). Catalysed by aconitate hydratase: acnA (KH389_18690); aconitate hydratase 2 / 2-methylisocitrate dehydratase: acnB (KH389_09680).
